Purine catabolism in Salmonella enterica subsp enterica serovar Paratyphi A str ATCC 9150
Subsystem of AGORA2 Salmonella enterica subsp enterica serovar Paratyphi A str ATCC 9150, a genome-scale metabolic model of Salmonella enterica subsp enterica serovar Paratyphi A str ATCC 9150, version 2.01. It holds 15 reactions and 18 genes.

- 5-amino-1-(5-phospho-D-ribosyl)imidazole-4-carboxylate + H+ -> 5-amino-1-(5-phospho-D-ribosyl)imidazole + CO2 in the cytosol. 5aizc decarboxylase (EC 4.1.1.21), encoded by (SEEPA511_RS07465 and SEEPA511_RS07460) or SEEPA511_RS07460 or SEEPA511_RS07465.
- 5-Hydroxyisourate + H2O <-> 5-Hydroxy-2-oxo-4-ureido-2,5-dihydro-1H-imidazole-5-carboxylate + H+ in the cytosol. 5-Hydroxyisourate amidohydrolase, encoded by WP_000126589.1 or WP_000459927.1 or SEEPA511_RS10500.
- Adenosine + H2O -> Adenine + D-ribose in the cytosol. adenosine hydrolase (EC 3.2.2.8), encoded by SEEPA511_RS19060.
- 2-deoxyadenosine + phosphate <-> 2-Deoxy-D-ribose 1-phosphate + Adenine in the cytosol. Purine-Nucleoside Phosphorylase (Deoxyadenosine) (EC 2.4.2.1), encoded by SEEPA511_RS19460 or WP_000224864.1.
- Deoxyguanosine + phosphate <-> 2-Deoxy-D-ribose 1-phosphate + Guanine in the cytosol. Purine-Nucleoside Phosphorylase (Deoxyguanosine) (EC 2.4.2.1, 2.4.2.4), encoded by SEEPA511_RS19460 or WP_000224864.1.
- Deoxyinosine + phosphate <-> 2-Deoxy-D-ribose 1-phosphate + Hypoxanthine in the cytosol. Purine-Nucleoside Phosphorylase (Deoxyinosine) (EC 2.4.2.1, 2.4.2.4), encoded by SEEPA511_RS19460 or WP_000224864.1.
- Inosine + phosphate <-> Hypoxanthine + alpha-D-Ribose 1-phosphate in the cytosol. Purine-Nucleoside Phosphorylase (Inosine) (EC 2.4.2.1, 2.4.2.15), encoded by SEEPA511_RS19460 or WP_000224864.1.
- Nebularine + phosphate <-> Purine + alpha-D-Ribose 1-phosphate in the cytosol. Purine nucleoside:orthophosphate ribosyltransferase, encoded by WP_000224864.1.
- Guanosine + phosphate <-> Guanine + alpha-D-Ribose 1-phosphate in the cytosol. Purine-Nucleoside Phosphorylase (Guanosine) (EC 2.4.2.1, 2.4.2.15), encoded by SEEPA511_RS19460 or WP_000224864.1.
- Allantoin + H2O -> allantoate + H+ in the cytosol. allantoinase (EC 3.5.2.5), encoded by SEEPA511_RS07410.
- allantoate + H2O <-> (-)-Ureidoglycolate + Urea in the cytosol. Allantoate amidinohydrolase (EC 3.5.3.4), encoded by WP_000195669.1.
- NAD+ + (-)-Ureidoglycolate -> H+ + NADH + Oxalureate in the cytosol. ureidoglycolate dehydrogenase (EC 1.1.1.154), encoded by (WP_000703936.1 or SEEPA511_RS07435) or (WP_000703936.1 or SEEPA511_RS07435).
- NADP+ + (-)-Ureidoglycolate <-> H+ + NADPH + Oxalureate in the cytosol. (S)-urdglyc[c]:nad[c]P+ oxidoreductase (EC 1.1.1.154), encoded by (SEEPA511_RS07435 or WP_000703936.1) or (SEEPA511_RS07435 or WP_000703936.1).
- H2O + IMP -> Inosine + phosphate in the cytosol. 5-Nucleotidase (IMP) (EC 3.1.3.5, 3.1.3.99), encoded by SEEPA511_RS19150 or SEEPA511_RS21895 or SEEPA511_RS07270.
- Diphosphate + Xanthosine 5-phosphate <-> 5-Phospho-alpha-D-ribose 1-diphosphate + Xanthine in the cytosol. Xanthine phosphoribosyltransferase, reversible (EC 2.4.2.22, 2.4.2.8), encoded by SEEPA511_RS18430 or SEEPA511_RS06430 or WP_001292018.1.

Genes: SEEPA511_RS07465, SEEPA511_RS07460, WP_000126589.1, WP_000459927.1, SEEPA511_RS10500, SEEPA511_RS19060, WP_000195669.1, SEEPA511_RS07410, SEEPA511_RS19150, SEEPA511_RS21895, SEEPA511_RS07270, WP_000224864.1, SEEPA511_RS19460, WP_000703936.1, SEEPA511_RS07435, SEEPA511_RS18430, SEEPA511_RS06430, WP_001292018.1